NGalacModel (HelgeMonsson/MasterThesis), a genome-scale metabolic model of Escherichia coli str. K-12 substr. MG1655: subsystems with one or two reactions
The model file names no subsystems; reactions are grouped by the subsystem or pathway that their identifiers have in BiGG, VMH, KEGG or MetaCyc, so a group may be only a fragment of its pathway.

Benzoate degradation
1. 3-oxoadipyl-CoA thiolase, EC 2.3.1.16, 2.3.1.174
   CoA + 3-Oxoadipyl-CoA -> Acetyl-CoA + Succinyl-CoA  (cytosol)
   Genes: paaJ [b1397]

Alternate Carbon
1. Aconitate isomerase (spontaneous), EC 5.3.3.7
   Trans-Aconitate <-> Cis-Aconitate  (cytosol)
   Genes: none (spontaneous)
2. Trans-aconitate methyltransferase, EC 2.1.1.144
   Trans-Aconitate + S-Adenosyl-L-methionine -> E-3-carboxy-2-pentenedioate 6-methyl ester + S-Adenosyl-L-homocysteine  (cytosol)
   Genes: tam [b1519]

Riboflavin metabolism
1. Acid phosphatase (FMN), EC 3.1.3.102, 3.1.3.2
   FMN + H2O -> Phosphate + Riboflavin  (cytosol)
   Genes: yigB [b3812] or cof [b0446] or ybjI [b0844]

Glycine, serine and threonine metabolism
1. Betaine-aldehyde dehydrogenase, EC 1.2.1.8
   Betaine aldehyde + H2O + NAD+ -> Glycine betaine + 2 H+ + NADH  (cytosol)
   Genes: betB [b0312]

Alternate Carbon and Nitrogen source, Amines and Polyamines Metabolism
1. Betaine-aldehyde dehydrogenase, EC 1.2.1.8
   Betaine aldehyde + H2O + NADP+ -> Glycine betaine + 2 H+ + NADPH  (cytosol)
   Genes: betB [b0312]

ROS Detoxification
1. Catalase, EC 1.11.1.21, 1.11.1.6
   2 Hydrogen peroxide -> 2 H2O + O2  (cytosol)
   Genes: katE [b1732] or katG [b3942]
2. Superoxide dismutase, EC 1.15.1.1
   2 H+ + 2 Superoxide anion -> Hydrogen peroxide + O2  (cytosol)
   Genes: sodA [b3908] or sodB [b1656]

Other Amino Acid Metabolism
1. Choline dehydrogenase, EC 1.1.1, 1.1.1.1
   Choline + NAD+ -> Betaine aldehyde + H+ + NADH  (cytosol)
   Genes: betA [b0311]

Sulfite metabolism
1. Cyanide sulfurtransferase, EC 2.8.1.1
   Hydrogen cyanide + Thiosulfate -> H+ + Sulfite + Thiocyanate  (cytosol)
   Genes: glpE [b3425] or ygaP [b2668] or sseA [b2521]

Iron uptake and metabolism
1. Flavodoxin reductase (NADPH)
   2 Flavodoxin semi oxidized + NADPH -> 2 Flavodoxin reduced + H+ + NADP+  (cytosol)
   Genes: (fpr [b3924] and fldB [b2895]) or (fpr [b3924] and fldA [b0684])

Glutathione metabolism
1. Glutathione peridoxase, EC 1.11.1.9
   2 Reduced glutathione + Hydrogen peroxide -> Oxidized glutathione + 2 H2O  (cytosol)
   Genes: btuE [b1710]

Butanoate metabolism
1. HCO3 equilibration reaction, EC 4.2.1.1
   CO2 + H2O <-> H+ + Bicarbonate  (cytosol)
   Genes: can [b0126] or cynT [b0339]

Selenoamino acid metabolism
1. Selenophosphate synthase, EC 2.7.9.3
   ATP + H2O + Selenide -> AMP + Phosphate + Selenophosphate  (cytosol)
   Genes: selD [b1764]

Cofactor and Prosthetic Group Metabolism
1. Hydrogen peroxide reductase (thioredoxin), EC 1.11.1.15, 1.11.1.16
   Hydrogen peroxide + Reduced thioredoxin -> 2 H2O + Oxidized thioredoxin  (cytosol)
   Genes: (trxA [b3781] and bcp [b2480]) or btuE [b1710] or (trxC [b2582] and bcp [b2480])

Nucleotides and nucleic acids
1. Uricase, EC 1.7.3.3
   2 H2O + O2 + Urate -> Allantoin + CO2 + Hydrogen peroxide  (cytosol)